Folate biosynthesis in Desulfovibrio piger ATCC 29098
Subsystem of . (ModelSEED/MicrobiomeNotebooks), a genome-scale metabolic model of Desulfovibrio piger ATCC 29098. It holds 19 reactions and 11 genes.
The model file names no subsystems; reactions are grouped by the subsystem or pathway that their identifiers have in BiGG, VMH, KEGG or MetaCyc, so a group may be only a fragment of its pathway.

1. GTP 8,9-hydrolase (rxn00302_c0), EC 3.5.4.16
   H2O + GTP → Formamidopyrimidine nucleoside triphosphate  (cytosol)
   Genes: OLCEDN_01280

2. formamidopyrimidine nucleoside triphosphate amidohydrolase (rxn03419_c0), EC 3.5.4.16
   H2O + Formamidopyrimidine nucleoside triphosphate ⇌ Formate + H+ + 2,5-Diaminopyrimidine nucleoside triphosphate  (cytosol)
   Genes: OLCEDN_01280

3. 2,5-Diaminopyrimidine nucleoside triphosphate mutase (rxn03421_c0), EC 3.5.4.16
   2,5-Diaminopyrimidine nucleoside triphosphate ⇌ 2,5-Diamino-6-(5'-triphosphoryl-3',4'-trihydroxy-2'-oxopentyl)- amino-4-oxopyrimidine  (cytosol)
   Genes: OLCEDN_01280

4. 2-Amino-4-hydroxy-6-(erythro-1,2,3-trihydroxypropyl) dihydropteridine triphosphate hydrolase (rxn03174_c0), EC 3.5.4.16
   2,5-Diamino-6-(5'-triphosphoryl-3',4'-trihydroxy-2'-oxopentyl)- amino-4-oxopyrimidine → H2O + 7,8-Dihydroneopterin 3'-triphosphate  (cytosol)
   Genes: OLCEDN_01280 or OLCEDN_03155

5. 2-amino-4-hydroxy-6-(erythro-1,2,3-trihydroxypropyl) dihydropteridine triphosphate lyase (rxn02986_c0), EC 4.2.3.12
   7,8-Dihydroneopterin 3'-triphosphate ⇌ Triphosphate + 6-Pyruvoyltetrahydropterin  (cytosol)
   Genes: OLCEDN_01835

6. 7,8-dihydroneopterin 3'-triphosphate acetaldehyde-lyase (6-carboxy-5,6,7,8-tetrahydropterin and triphosphate-forming) (rxn16806_c0), EC 4.1.2.50
   H2O + 7,8-Dihydroneopterin 3'-triphosphate ⇌ H+ + Acetaldehyde + Triphosphate + 2-amino-4-oxo-3,4,5,6,7,8-hexahydropteridine-6-carboxylate  (cytosol)
   Genes: OLCEDN_01835 or OLCEDN_08460

7. 6-carboxy-5,6,7,8-tetrahydropterin ammonia-lyase (rxn39964_c0), EC 4.3.99.3
   H+ + 2-amino-4-oxo-3,4,5,6,7,8-hexahydropteridine-6-carboxylate → NH3 + 2-amino-4-oxo-4,7-dihydro-3H-pyrrolo[2,3-d]pyrimidine-5-carboxylate  (cytosol)
   Genes: OLCEDN_01840

8. 7-carboxy-7-carbaguanine:ammonia ligase (ADP-forming) (rxn16824_c0), EC 6.3.4.20
   ATP + NH3 + 2-amino-4-oxo-4,7-dihydro-3H-pyrrolo[2,3-d]pyrimidine-5-carboxylate → H2O + ADP + Phosphate + H+ + 7-Cyano-7-deazaguanine  (cytosol)
   Genes: OLCEDN_02430

9. 7-aminomethyl-7-carbaguanine:NADP+ oxidoreductase (rxn07436_c0), EC 1.7.1.13
   2 NADP + Base Q ⇌ 2 NADPH + 3 H+ + 7-Cyano-7-deazaguanine  (cytosol)
   Genes: OLCEDN_08045

10. Dihydroneopterin triphosphate pyrophosphatase (rxn03173_c0), EC 3.6.1.-, 3.6.1.67
   H2O + 7,8-Dihydroneopterin 3'-triphosphate → Dihydroneopterin phosphate + PPi + 2 H+  (cytosol)

11. Dihydroneopterin monophosphate dephosphorylase (rxn03168_c0), EC 3.6.1.-
   H2O + Dihydroneopterin phosphate → Phosphate + Dihydroneopterin  (cytosol)

12. 2-amino-4-hydroxy-6-(D-erythro-1,2,3-trihydroxypropyl)-7,8-dihydropteridine glycolaldehyde-lyase (rxn02504_c0), EC 4.1.2.25
   Dihydroneopterin → Glycolaldehyde + 6-hydroxymethyl dihydropterin  (cytosol)

13. ATP:2-amino-4-hydroxy-6-hydroxymethyl-7,8-dihydropteridine 6'-pyrophosphotransferase (rxn02503_c0), EC 2.7.6.3
   ATP + 6-hydroxymethyl dihydropterin → AMP + H+ + 2-Amino-4-hydroxy-6-hydroxymethyl-7-8-dihydropteridinediphosphate  (cytosol)
   Genes: OLCEDN_06555

14. 2-amino-4-hydroxy-6-hydroxymethyl-7,8-dihydropteridine-diphosphate:4-aminobenzoate 2-amino-4-hydroxydihydropteridine-6-methenyltransferase (rxn02201_c0), EC 2.5.1.15
   ABEE + 2-Amino-4-hydroxy-6-hydroxymethyl-7-8-dihydropteridinediphosphate → PPi + H+ + Dihydropteroate  (cytosol)
   Genes: OLCEDN_07540 or OLCEDN_06555

15. 2-amino-4-hydroxy-6-hydroxymethyl-7,8-dihydropteridine:4-aminobenzoate 2-amino-4-hydroxydihydropteridine-6-methenyltransferase (rxn02200_c0), EC 2.5.1.15
   ABEE + 6-hydroxymethyl dihydropterin ⇌ H2O + Dihydropteroate  (cytosol)
   Genes: OLCEDN_07540 or OLCEDN_06555

16. 7,8-dihydropteroate:L-glutamate ligase (ADP-forming) (rxn01603_c0), EC 6.3.2.12, 6.3.2.17
   ATP + L-Glutamate + Dihydropteroate → ADP + Phosphate + H+ + Dihydrofolate  (cytosol)
   Genes: OLCEDN_07485 and OLCEDN_07485

17. chorismate:L-glutamine aminotransferase (rxn01257_c0), EC 2.6.1.85
   L-Glutamine + Chorismate → L-Glutamate + ADC  (cytosol)

18. Tetrahydrofolate:L-glutamate gamma-ligase (ADP-forming) (rxn00689_c0), EC 6.3.2.17
   ATP + L-Glutamate + Tetrahydrofolate → ADP + Phosphate + H+ + THF-L-glutamate  (cytosol)
   Genes: OLCEDN_07485

19. 4-amino-4-deoxychorismate pyruvate-lyase (rxn03841_c0), EC 4.1.3.38
   ADC → Pyruvate + H+ + ABEE  (cytosol)
   Genes: OLCEDN_10710